A KEGG organism pathway
Organism: Arthrobacter sp. Hiyo8 (Prokaryotes > Bacteria > Actinomycetota > Arthrobacter)
Projected from a reference pathway through KEGG orthologs, so not all of it need apply to this organism.

Reaction sequence 1:
(1) L-Glutamate => L-Glutamyl 5-phosphate. ATP + L-Glutamate <=> ADP + L-Glutamyl 5-phosphate (R00239, EC 2.7.2.11). Catalysed by glutamate 5-kinase: AHiyo8_60630.
(2) L-Glutamyl 5-phosphate => L-Glutamate 5-semialdehyde. L-Glutamate 5-semialdehyde + Orthophosphate + NADP+ <=> L-Glutamyl 5-phosphate + NADPH + H+ (R03313, EC 1.2.1.41). Catalysed by glutamate-5-semialdehyde dehydrogenase: AHiyo8_60640.
(3) L-Glutamate 5-semialdehyde <=> (S)-1-Pyrroline-5-carboxylate. L-Glutamate 5-semialdehyde <=> (S)-1-Pyrroline-5-carboxylate + H2O (R03314). Non-enzymatic.
(4) (S)-1-Pyrroline-5-carboxylate <=> L-Proline. L-Proline + NADP+ <=> (S)-1-Pyrroline-5-carboxylate + NADPH + H+ (R01251, EC 1.5.1.2). Catalysed by pyrroline-5-carboxylate reductase: AHiyo8_44850.

Reaction sequence 2 (genes listed for only part of it):
(1) L-Ornithine <=> L-Glutamate 5-semialdehyde. Reaction R00667. No gene is listed for this step.
(2) L-Glutamate 5-semialdehyde <=> (S)-1-Pyrroline-5-carboxylate. L-Glutamate 5-semialdehyde <=> (S)-1-Pyrroline-5-carboxylate + H2O (R03314). Non-enzymatic.
(3) (S)-1-Pyrroline-5-carboxylate <=> L-Proline. L-Proline + NAD+ <=> (S)-1-Pyrroline-5-carboxylate + NADH + H+ (R01248, EC 1.5.1.2). Catalysed by pyrroline-5-carboxylate reductase: AHiyo8_44850. Alternatively: Reaction R01251 (AHiyo8_44850), as in step 4 of reaction sequence 1.
(4) L-Proline => (S)-1-Pyrroline-5-carboxylate. L-Proline + Quinone <=> (S)-1-Pyrroline-5-carboxylate + Hydroquinone (R01253, EC 1.5.5.2). Catalysed by proline dehydrogenase: AHiyo8_36630.

Further reactions:
  4-Guanidinobutanamide => 4-Guanidinobutanoate. 4-Guanidinobutanamide + H2O <=> 4-Guanidinobutanoate + Ammonia (R03180, EC 3.5.1.4). Catalysed by amidase: AHiyo8_24870, AHiyo8_61050.
  Agmatine => N-Carbamoylputrescine. Agmatine + H2O <=> N-Carbamoylputrescine + Ammonia (R01416, EC 3.5.3.12). Catalysed by agmatine deiminase: AHiyo8_61070.
  Putrescine => 4-Aminobutyraldehyde. Putrescine + Oxygen + H2O <=> 4-Aminobutyraldehyde + Ammonia + Hydrogen peroxide (R01151, EC 1.4.3.10). Catalysed by putrescine oxidase: AHiyo8_34410.
  Creatine => Urea + Sarcosine. Creatine + H2O <=> Sarcosine + Urea (R01566, EC 3.5.3.3). Catalysed by creatinase: AHiyo8_21830.
  Creatinine => N-Methylhydantoin. Creatinine + H2O <=> N-Methylhydantoin + Ammonia (R02922, EC 3.5.4.21). Catalysed by cytosine/creatinine deaminase: AHiyo8_20540.
  N-Methylhydantoin <=> N-Carbamoylsarcosine. ATP + N-Methylhydantoin + 2 H2O <=> ADP + Orthophosphate + N-Carbamoylsarcosine (R03187, EC 3.5.2.14). Catalysed by N-methylhydantoinase A: AHiyo8_31800; N-methylhydantoinase B: AHiyo8_31780.
  L-1-Pyrroline-3-hydroxy-5-carboxylate => Hydroxyproline. Hydroxyproline + NAD+ <=> L-1-Pyrroline-3-hydroxy-5-carboxylate + NADH + H+ (R03291, EC 1.5.1.2). Catalysed by pyrroline-5-carboxylate reductase: AHiyo8_44850.
  L-1-Pyrroline-3-hydroxy-5-carboxylate => Hydroxyproline. Hydroxyproline + NADP+ <=> L-1-Pyrroline-3-hydroxy-5-carboxylate + NADPH + H+ (R03293, EC 1.5.1.2). Catalysed by pyrroline-5-carboxylate reductase: AHiyo8_44850.
  L-erythro-4-Hydroxyglutamate => (4R)-4-Hydroxy-2-oxoglutarate. L-erythro-4-Hydroxyglutamate + 2-Oxoglutarate <=> (4R)-4-Hydroxy-2-oxoglutarate + L-Glutamate (R05052, EC 2.6.1.1). Catalysed by aspartate aminotransferase: AHiyo8_37450, AHiyo8_50410.
  L-Ornithine <=> L-Proline. L-Ornithine <=> L-Proline + Ammonia (R00671, EC 4.3.1.12). Catalysed by ornithine cyclodeaminase: AHiyo8_39970.

Other genes on the map:
  AHiyo8_21230: guanidinobutyrase [K25365; EC 3.5.3.7, 3.5.3.10]

This pathway is Arginine and proline metabolism - Arthrobacter sp. Hiyo8.
KEGG pathway arh00330
Class: Metabolism > Amino acid metabolism

Modules complete in this genome:
  Proline biosynthesis, glutamate => proline (M00015)
